Glycine, serine and threonine metabolism in an organism or community that the file does not name
Subsystem of SRR9205693.asm1 (Gibbons-Lab/2021_microbiome_course_data), a genome-scale metabolic model of an organism or community that the file does not name. It holds 6 reactions and 9 genes.
The model file names no subsystems; reactions are grouped by the subsystem or pathway that their identifiers have in BiGG, VMH, KEGG or MetaCyc, so a group may be only a fragment of its pathway.

1. CHOLD3
   Choline + Nicotinamide adenine dinucleotide phosphate -> Betaine aldehyde + H+ + Nicotinamide adenine dinucleotide phosphate - reduced  (cytosol)
   Genes: k141_26_87 or k141_47_212

2. Glycine-cleavage complex (GCCa), EC 1.4.4.2
   Glycine + H+ + Lipoylprotein S2X -> S Aminomethyldihydrolipoylprotein CH6NS2X + CO2  (cytosol)
   Genes: k141_61_342 or (k141_26_208 and k141_61_342) or (k141_61_342 and k141_61_403) or (k141_39_172 and k141_61_342 and k141_61_403)

3. 2-Oxobutanoate dehydrogenase, cytosolic (OBDHc)
   2-Oxobutanoate + Coenzyme A + Nicotinamide adenine dinucleotide -> CO2 + Nicotinamide adenine dinucleotide - reduced + Propanoyl-CoA  (cytosol)
   Genes: k141_22_129 or k141_39_172

4. SERDA
   L-Serine -> 2-aminoprop-2-enoate + H2O + H+  (cytosol)
   Genes: k141_26_159

5. APDH
   2-aminoprop-2-enoate + H2O + H+ -> Ammonium + Pyruvate  (cytosol)

6. Serine racemase (SERR), EC 5.1.1.10, 5.1.1.18
   L-Serine <-> D-Serine  (cytosol)
   Genes: k141_7_40